1382921.3 (emmamglass/PATHGENN): Nitrotoluene degradation
Organism: Helicobacter pylori oki112
3 reactions and 2 genes.
The model file names no subsystems; reactions are grouped by the subsystem or pathway that their identifiers have in BiGG, VMH, KEGG or MetaCyc, so a group may be only a fragment of its pathway.
The model names genes by KEGG entries, such as hpq:hp2017_09382. These are probably homologs, not this organism's own genes.

1. rxn07804, EC 1.-.-.-
   Trinitrotoluene + 2 NADPH + 2 H+ <=> 4-Hydroxylamino-2,6-dinitrotoluene + H2O + 2 NADP  (cytosol)
   Genes: hpq:hp2017_09382 or mrs:Murru_2698

2. rxn07807, EC 1.-.-.-
   2 NADH + 2 H+ + Trinitrotoluene <=> H2O + 2 NAD + 4-Hydroxylamino-2,6-dinitrotoluene  (cytosol)
   Genes: hpq:hp2017_09382 or mrs:Murru_2698

3. rxn07832, EC 1.-.-.-
   2 NADH + 2 H+ + Trinitrotoluene <=> 2-Hydroxylamino-4,6-dinitrotoluene + H2O + 2 NAD  (cytosol)
   Genes: hpq:hp2017_09382 or mrs:Murru_2698

Genes: hpq:hp2017_09382, mrs:Murru_2698